# Cardiolipin Biosynthesis CL(18:1(9Z)/18:4(6Z,9Z,12Z,15Z)/22:5(4Z,7Z,10Z,13Z,16Z)/20:3(11Z,14Z,17Z)) (SMP0215107)

Organism: Homo sapiens
Category: Metabolite Pathway / Metabolic

## Summary
Cardiolipin (CL) is an important component of the inner mitochondrial membrane where it constitutes about 20% of the total lipid composition. It is essential for the optimal function of numerous enzymes that are involved in mitochondrial energy metabolism (Wikipedia). Cardiolipin biosynthesis occurs mainly in the mitochondria, but there also exists an alternative synthesis route for CDP-diacylglycerol that takes place in the endoplasmic reticulum. This second route may supplement this pathway. All membrane-localized enzymes are coloured dark green in the image. First, dihydroxyacetone phosphate (or glycerone phosphate) from glycolysis is used by the cytosolic enzyme glycerol-3-phosphate dehydrogenase [NAD(+)] to synthesize sn-glycerol 3-phosphate. Second, the mitochondrial outer membrane enzyme glycerol-3-phosphate acyltransferase esterifies an acyl-group to the sn-1 position of sn-glycerol 3-phosphate to form 1-acyl-sn-glycerol 3-phosphate (lysophosphatidic acid or LPA). Third, the enzyme 1-acyl-sn-glycerol-3-phosphate acyltransferase converts LPA into phosphatidic acid (PA or 1,2-diacyl-sn-glycerol 3-phosphate) by esterifying an acyl-group to the sn-2 position of the glycerol backbone. PA is then transferred to the inner mitochondrial membrane to continue cardiolipin synthesis. Fourth, magnesium-dependent phosphatidate cytidylyltransferase catalyzes the conversion of PA into CDP-diacylglycerol. Fifth, CDP-diacylglycerol--glycerol-3-phosphate 3-phosphatidyltransferase synthesizes phosphatidylglycerophosphate (PGP). Sixth, phosphatidylglycerophosphatase and protein-tyrosine phosphatase dephosphorylates PGP to form phosphatidylglycerol (PG). Last, cardiolipin synthase catalyzes the synthesis of cardiolipin by transferring a phosphatidyl group from a second CDP-diacylglycerol to PG. It requires a divalent metal cation cofactor.

## Reactions among these elements
1. Dihydroxyacetone phosphate + NADH => Glycerol 3-phosphate + NAD; catalysed by Glycerol-3-phosphate dehydrogenase [NAD(+)], cytoplasmic (GPD1)
2. Oleoyl-CoA + Glycerol 3-phosphate => Coenzyme A + LysoPA(18:1(9Z)/0:0); catalysed by Glycerol-3-phosphate acyltransferase (GPAM), glycerol-3-phosphate acyltransferase
3. LysoPA(18:1(9Z)/0:0) + Stearidonoyl-CoA => Coenzyme A + PA(18:1(9Z)/18:4(6Z,9Z,12Z,15Z)); catalysed by 1-Acyl-sn-glycerol-3-phosphate acyltransferase epsilon

## Proteins
Glycerol-3-phosphate dehydrogenase [NAD(+)], cytoplasmic (GPD1, P21695); 1-Acyl-sn-glycerol-3-phosphate acyltransferase epsilon (AGPAT5, Q9NUQ2); Phosphatidate cytidylyltransferase 2 (CDS2, O95674); CDP-diacylglycerol--glycerol-3-phosphate 3-phosphatidyltransferase, mitochondrial (PGS1, Q32NB8); Phosphatidylglycerophosphatase and protein-tyrosine phosphatase 1 (PTPMT1, Q8WUK0); Cardiolipin synthase (CRLS1, Q9UJA2); Glycerol-3-phosphate acyltransferase

## Genes in the diagram
GPAM

## Metabolites
Coenzyme A; Cytidine monophosphate; Cytidine triphosphate; Dihydroxyacetone phosphate; Glycerol 3-phosphate; Hydrogen Ion; LysoPA(18:1(9Z)/0:0); NAD; NADH; Oleoyl-CoA; PA(18:1(9Z)/18:4(6Z,9Z,12Z,15Z)); PG(16:0/16:0); Phosphate; Pyrophosphate; Stearidonoyl-CoA; Water

## References
PMID 16678169, PMID 21173190, PMID 22409430, PMID 18238778, PMID 24549054, PMID 7772607, PMID 14702039, PMID 17974005